1_base (AuReMe/MeneVal): CMP-N-acetylneuraminate biosynthesis I (eukaryotes)
Organism: an organism or community that the file does not name
3 reactions and 4 genes.

reaction | equation | compartment | EC | gene rule | PMID
ATP:N-acyl-D-mannosamine 6-phosphotransferase | N-Acetyl-D-mannosamine + ATP → H+ + N-acetyl-D-mannosamine 6-phosphate + ADP | cytosol | - | c3976 and c3638 | -
N-Acetylneuraminate 9-phosphate phosphohydrolase | N-acetyl-β-neuraminate 9-phosphate + H2O → N-acetyl-β-neuraminate + phosphate | cytosol | - | c3958 | -
CTP:N-acylneuraminate cytidylyltransferase | CTP + N-acetyl-β-neuraminate → CMP-N-acetyl-β-neuraminate + diphosphate | cytosol | - | c3689 | -